One subsystem of EMBL GEMs Sphingomonas wittichii YR128, a genome-scale metabolic model of Sphingomonas wittichii YR128: 11 reactions and 10 genes.
The model file names no subsystems; reactions are grouped by the subsystem or pathway that their identifiers have in BiGG, VMH, KEGG or MetaCyc, so a group may be only a fragment of its pathway.

1. Glycolaldehyde dehydrogenase, EC 1.2.1.21
   Glycolaldehyde + H2O + Nicotinamide adenine dinucleotide -> Glycolate + 2 H+ + Nicotinamide adenine dinucleotide - reduced  (cytosol)
   Genes: WP_037525248.1 or WP_037526915.1 or WP_037527980.1

2. Methylenetetrahydrofolate dehydrogenase (NADP), EC 1.5.1.5
   5,10-Methylenetetrahydrofolate + Nicotinamide adenine dinucleotide phosphate <-> 5,10-Methenyltetrahydrofolate + Nicotinamide adenine dinucleotide phosphate - reduced  (cytosol)
   Genes: WP_037525072.1 or WP_037526870.1

3. Methenyltetrahydrofolate cyclohydrolase, EC 3.5.4.9
   H2O + 5,10-Methenyltetrahydrofolate <-> 10-Formyltetrahydrofolate + H+  (cytosol)
   Genes: WP_037525072.1 or WP_037526870.1

4. Formyltetrahydrofolate deformylase, EC 3.5.1.10
   10-Formyltetrahydrofolate + H2O -> Formate + H+ + 5,6,7,8-Tetrahydrofolate  (cytosol)
   Genes: WP_037526869.1

5. Tetrahydrofolate aminomethyltransferase, EC 2.1.2.10
   H2O + 5,10-Methenyltetrahydrofolate -> 5-Formyltetrahydrofolate + H+  (cytosol)
   Genes: WP_037526699.1

6. Aminomethyltransferase, EC 2.1.2.10
   5-Formyltetrahydrofolate + H+ -> H2O + 5,10-Methenyltetrahydrofolate  (cytosol)
   Genes: WP_037525111.1

7. 5-Formyltetrahydrofolate, EC 2.1.2.5
   5-Formyltetrahydrofolate + L-Glutamate + H+ -> 5,6,7,8-Tetrahydrofolate + N-Formyl-L-glutamate  (cytosol)

8. 5,10-methylenetetrahydrofolate reductase (NADH), EC 1.5.1.20
   2 H+ + 5,10-Methylenetetrahydrofolate + Nicotinamide adenine dinucleotide - reduced -> 5-Methyltetrahydrofolate + Nicotinamide adenine dinucleotide  (cytosol)
   Genes: WP_037522759.1

9. 5,10-methylenetetrahydrofolate reductase (NADH), EC 1.5.1.20
   H+ + 5,10-Methylenetetrahydrofolate + Nicotinamide adenine dinucleotide - reduced -> 5-Methyltetrahydrofolate + Nicotinamide adenine dinucleotide  (cytosol)
   Genes: WP_037522759.1

10. Dihydrofolate reductase
   7,8-Dihydrofolate + Nicotinamide adenine dinucleotide phosphate <-> Nicotinamide adenine dinucleotide phosphate - reduced + Folate  (cytosol)

11. Folate reductase, EC 1.5.1.3
   Nicotinamide adenine dinucleotide phosphate - reduced + Folate -> 7,8-Dihydrofolate + Nicotinamide adenine dinucleotide phosphate  (cytosol)
   Genes: WP_037524743.1

Genes: WP_037524743.1, WP_037525111.1, WP_037526869.1, WP_037525248.1, WP_037526915.1, WP_037527980.1, WP_037525072.1, WP_037526870.1, WP_037522759.1, WP_037526699.1

Subsystem: Folate Metabolism